Path2Models BMID000000141594: Terpenoid backbone biosynthesis
Organism: Pelagibacterium halotolerans (strain JCM 15775 / CGMCC 1.7692 / B2)
17 reactions and 20 genes.
The model assigns no subsystems; reactions are grouped by the KEGG pathway of their KEGG reaction, so a group may be only a fragment of its pathway. Arrows are two-way because the pipeline did not curate directions.

- CoA + acetoacetyl-CoA(4-) <=> 2 acetyl-CoA(4-) in the intracellular. Acetyl-CoA:acetyl-CoA C-acetyltransferase (EC 2.3.1.16, 2.3.1.9), encoded by KKY_2317 or KKY_2324 or KKY_2524.
- H(+) + pyruvate + D-glyceraldehyde 3-phosphate <=> CO(2) + 1-deoxy-D-xylulose 5-phosphate(2-) in the intracellular. 1-Deoxy-D-xylulose-5-phosphate pyruvate-lyase (carboxylating) (EC 2.2.1.7), encoded by KKY_2513 or MetaCyc_GJXT_2508_MONOMER.
- H(+) + NADPH + 1-deoxy-D-xylulose 5-phosphate(2-) <=> 2-C-methyl-D-erythritol 4-phosphate(2-) + NADP(+) in the intracellular. 1-Deoxy-D-xylulose-5-phosphate isomeroreductase (EC 1.1.1.267), encoded by MetaCyc_GJXT_3105_MONOMER.
- H(+) + diphosphate(3-) + 4-CDP-2-C-methyl-D-erythritol(2-) <=> H(+) + 2-C-methyl-D-erythritol 4-phosphate(2-) + CTP(3-) in the intracellular. CTP: 2-C-Methyl-D-erythritol 4-phosphate cytidylyltransferase (EC 2.7.7.60), encoded by KKY_1392 or MetaCyc_GJXT_1387_MONOMER.
- Dimethylallyl diphosphate + H2O + NADP(+) <=> H(+) + NADPH + 1-hydroxy-2-methyl-2-(E)-butenyl 4-diphosphate in the intracellular. dimethyallyl diphosphate:NADP+ oxidoreductase (EC 1.17.1.2), encoded by KKY_555 or MetaCyc_GJXT_554_MONOMER.
- H(+) + 2-C-methyl-D-erythritol 2,4-cyclic diphosphate(2-) + 2 reduced ferredoxin <=> 2 oxidized ferredoxin + H2O + 1-hydroxy-2-methyl-2-(E)-butenyl 4-diphosphate in the intracellular. (E)-4-hydroxy-3-methylbut-2-en-1-yl-diphosphate:oxidized ferredoxin oxidoreductase (hydrating) (EC 1.17.7.1), encoded by KKY_3052 or MetaCyc_GJXT_3047_MONOMER.
- Dimethylallyl diphosphate + H2O + NAD(+) <=> H(+) + NADH(2-) + 1-hydroxy-2-methyl-2-(E)-butenyl 4-diphosphate in the intracellular. R08210 (EC 1.17.1.2), encoded by KKY_555.
- H2O + NADP(+) + Isopentenyl diphosphate <=> H(+) + NADPH + 1-hydroxy-2-methyl-2-(E)-butenyl 4-diphosphate in the intracellular. isopentenyl-diphosphate:NAD(P)+ oxidoreductase (EC 1.17.1.2), encoded by KKY_555 or MetaCyc_GJXT_554_MONOMER.
- H2O + NAD(+) + Isopentenyl diphosphate <=> H(+) + NADH(2-) + 1-hydroxy-2-methyl-2-(E)-butenyl 4-diphosphate in the intracellular. isopentenyl-diphosphate:NAD+ oxidoreductase (EC 1.17.1.2), encoded by KKY_555.
- H(+) + 4-CDP-2-C-methyl-D-erythritol 2-phosphate + ADP <=> 4-CDP-2-C-methyl-D-erythritol(2-) + ATP in the intracellular. ATP:4-(Cytidine 5'-diphospho)-2-C-methyl-D-erythritol 2-phosphotransferase (EC 2.7.1.148), encoded by KKY_540 or MetaCyc_GJXT_539_MONOMER.
- 4-CDP-2-C-methyl-D-erythritol 2-phosphate <=> 2-C-methyl-D-erythritol 2,4-cyclic diphosphate(2-) + CMP in the intracellular. 2-Phospho-4-(cytidine 5'-diphospho)-2-C-methyl-D-erythritol CMP-lyase (cyclizing) (EC 4.6.1.12), encoded by KKY_1392 or MetaCyc_GJXT_1387_MONOMER.
- Dimethylallyl diphosphate <=> Isopentenyl diphosphate in the intracellular. Isopentenyl-diphosphate delta3-delta2-isomerase (EC 5.3.3.2), no gene assigned.
- Dimethylallyl diphosphate + Isopentenyl diphosphate <=> Geranyl diphosphate + diphosphate(3-) in the intracellular. GPPSYN-RXN (EC 2.5.1.1, 2.5.1.10, 2.5.1.29), encoded by KKY_3048 or MetaCyc_GJXT_547_MONOMER or MetaCyc_GJXT_3043_MONOMER.
- Geranyl diphosphate + Isopentenyl diphosphate <=> diphosphate(3-) + Farnesyl diphosphate in the intracellular. Geranyl-diphosphate:isopentenyl-diphosphate geranyltrans-transferase (EC 2.5.1.1, 2.5.1.10, 2.5.1.29), encoded by KKY_3048 or MetaCyc_GJXT_547_MONOMER or MetaCyc_GJXT_3043_MONOMER.
- Farnesyl diphosphate + 8 Isopentenyl diphosphate <=> 8 diphosphate(3-) + Undecaprenyl diphosphate in the intracellular. (2E,6E)-farnesyl-diphosphate:isopentenyl-diphosphate cistransferase (adding 8 isopentenyl units) (EC 2.5.1.31), encoded by KKY_1340 or MetaCyc_GJXT_1335_MONOMER.
- Farnesyl diphosphate + 5 Isopentenyl diphosphate <=> 5 diphosphate(3-) + all-trans-Octaprenyl diphosphate in the intracellular. (2E,6E)-farnesyl-diphosphate:isopentenyl-diphosphate farnesyltranstransferase (adding 5 isopentenyl units) (EC 2.5.1.90), encoded by KKY_548 or MetaCyc_GJXT_547_MONOMER or MetaCyc_GJXT_3043_MONOMER.
- Farnesyl diphosphate + Isopentenyl diphosphate <=> diphosphate(3-) + Geranylgeranyl diphosphate in the intracellular. trans,trans-Farnesyl-diphosphate:isopentenyl-diphosphate farnesyltranstransferase (EC 2.5.1.29), encoded by MetaCyc_GJXT_547_MONOMER or MetaCyc_GJXT_3043_MONOMER.

Genes: KKY_2317, KKY_2324, KKY_2524, KKY_2513, MetaCyc_GJXT_2508_MONOMER, KKY_1392, MetaCyc_GJXT_1387_MONOMER, KKY_540, MetaCyc_GJXT_539_MONOMER, KKY_3052, MetaCyc_GJXT_3047_MONOMER, KKY_555, MetaCyc_GJXT_554_MONOMER, KKY_3048, MetaCyc_GJXT_547_MONOMER, MetaCyc_GJXT_3043_MONOMER, KKY_1340, MetaCyc_GJXT_1335_MONOMER, KKY_548, MetaCyc_GJXT_3105_MONOMER